Lactococcus_lactis_subsp._lactis_Il1403_SEED_model (yw595/SEED): Arginine and proline metabolism
Organism: Lactococcus lactis subsp. lactis Il1403
11 reactions and 10 genes.
The model file names no subsystems; reactions are grouped by the subsystem or pathway that their identifiers have in BiGG, VMH, KEGG or MetaCyc, so a group may be only a fragment of its pathway.

1. L-Arginine iminohydrolase (rxn00395), EC 3.5.3.6
   H2O + L-Arginine -> NH3 + Citrulline  (cytosol)
   Genes: peg.2091

2. Carbamoyl-phosphate:L-ornithine carbamoyltransferase (rxn01019), EC 2.1.3.3
   Ornithine + Carbamoylphosphate <-> Phosphate + 2 H+ + Citrulline  (cytosol)
   Genes: peg.821

3. N2-Acetyl-L-ornithine:2-oxoglutarate aminotransferase (rxn01637), EC 2.6.1.11
   2-Oxoglutarate + N-Acetylornithine <-> L-Glutamate + 2-Acetamido-5-oxopentanoate  (cytosol)
   Genes: peg.819

4. Acetyl-CoA:L-glutamate N-acetyltransferase (rxn00192), EC 2.3.1.1
   Acetyl-CoA + L-Glutamate -> CoA + H+ + N-Acetyl-L-glutamate  (cytosol)
   Genes: peg.818

5. ATP:N-acetyl-L-glutamate 5-phosphotransferase (rxn01917), EC 2.7.2.8
   ATP + H+ + N-Acetyl-L-glutamate <-> ADP + n-acetylglutamyl-phosphate  (cytosol)
   Genes: peg.820

6. N-Acetyl-L-glutamate-5-semialdehyde:NADP+ 5-oxidoreductase (rxn02465), EC 1.2.1.38
   NADPH + n-acetylglutamyl-phosphate -> NADP + Phosphate + 2-Acetamido-5-oxopentanoate  (cytosol)
   Genes: peg.817

7. N2-Acetyl-L-ornithine:L-glutamate N-acetyltransferase (rxn01636), EC 2.3.1.35
   L-Glutamate + N-Acetylornithine <-> Ornithine + N-Acetyl-L-glutamate  (cytosol)
   Genes: peg.818

8. N2-Acetyl-L-ornithine amidohydrolase (rxn00469), EC 3.5.1.16
   H2O + N-Acetylornithine <-> Acetate + Ornithine  (cytosol)
   Genes: peg.579

9. ATP:L-glutamate 5-phosphotransferase (rxn00179), EC 2.7.2.11
   ATP + L-Glutamate + H+ <-> ADP + L-Glutamyl 5-phosphate  (cytosol)
   Genes: peg.1651

10. L-Glutamate-5-semialdehyde:NADP+ 5-oxidoreductase (phosphorylationg) (rxn02373), EC 1.2.1.41
   NADPH + L-Glutamyl 5-phosphate -> NADP + Phosphate + L-Glutamate5-semialdehyde  (cytosol)
   Genes: peg.1650

11. L-Proline:NADP+ 5-oxidoreductase (rxn00931), EC 1.5.1.2
   NADP + L-Proline <-> NADPH + H+ + 1-Pyrroline-5-carboxylate  (cytosol)
   Genes: peg.1930